Path2Models BMID000000141421: Xylene degradation
Organism: Bacillus cereus (strain ATCC 10987)
8 reactions and 8 genes.
The model assigns no subsystems; reactions are grouped by the KEGG pathway of their KEGG reaction, so a group may be only a fragment of its pathway. Arrows are two-way because the pipeline did not curate directions.

- H2O + 2-Hydroxy-2,4-pentadienoate ⇌ 4-hydroxy-2-oxopentanoate in the intracellular. R02601 (EC 4.2.1.-, 4.2.1.80), encoded by BCE_2155.
- pyruvate + acetaldehyde ⇌ 4-hydroxy-2-oxopentanoate in the intracellular. 4-hydroxy-2-oxopentanoate pyruvate-lyase (acetaldehyde-forming) (EC 4.1.3.39), encoded by BCE_2157.
- pyruvate + propanal ⇌ 4-hydroxy-2-oxohexanoate in the intracellular. R05298 (EC 4.1.3.-, 4.1.3.39), encoded by BCE_2157.
- 2-Hydroxy-cis-hex-2,4-dienoate + H2O ⇌ 4-hydroxy-2-oxohexanoate in the intracellular. R05297 (EC 4.2.1.132, 4.2.1.80), encoded by BCE_2155.
- H(+) + NADH(2-) + acetyl-CoA(4-) ⇌ CoA + acetaldehyde + NAD(+) in the intracellular. acetaldehyde:NAD+ oxidoreductase (CoA-acetylating) (EC 1.2.1.10), encoded by BCE_2156 or BCE_4453.
- H2O + 2-Hydroxy-5-methyl-cis,cis-muconic semialdehyde + NAD(+) ⇌ H(+) + H(+) + NADH(2-) + 2-Hydroxy-5-methyl-cis,cis-muconate in the intracellular. 2-hydroxy-5-methyl-cis,cis-muconic semialdehyde:NAD+ 6-oxidoreductase (EC 1.2.1.32), encoded by BCE_2154.
- 2-Hydroxy-5-methyl-cis,cis-muconate ⇌ 5-methyl-2-oxo-3-hexene-1,6-dioate in the intracellular. 2-Hydroxy-5-methyl-cis,cis-muconate 2-Oxo-5-methyl-cis-muconate isomerase (EC 5.3.2.-), encoded by BCE_2159 or BCE_5507.
- H(+) + 5-methyl-2-oxo-3-hexene-1,6-dioate ⇌ CO(2) + 2-Hydroxy-cis-hex-2,4-dienoate in the intracellular. 2-Oxo-5-methyl-cis-muconate carboxy-lyase (EC 4.1.1.77), encoded by BCE_2158.